Folate Metabolism in an organism or community that the file does not name
Subsystem of iECO111_1330 (pascalaldo/bigg_models_data), a genome-scale metabolic model of an organism or community that the file does not name. It holds 9 reactions and 10 genes.
The model file names no subsystems; reactions are grouped by the subsystem or pathway that their identifiers have in BiGG, VMH, KEGG or MetaCyc, so a group may be only a fragment of its pathway.

1. Glycolaldehyde dehydrogenase (GCALDD), EC 1.2.1.21
   Glycolaldehyde + H2O + NAD+ => Glycolate + 2 H+ + NADH  (cytosol)
   Genes: aldA

2. Aminomethyltransferase (FOMETRi), EC 2.1.2.10
   5-Formyltetrahydrofolate + H+ => H2O + 5,10-Methenyltetrahydrofolate  (cytosol)
   Genes: ECO111_3649

3. methenyltetrahydrofolate cyclohydrolase (MTHFC), EC 1.5.1.15, 3.5.4.9
   H2O + 5,10-Methenyltetrahydrofolate <=> 10-Formyltetrahydrofolate + H+  (cytosol)
   Genes: ECO111_0561

4. formyltetrahydrofolate deformylase (FTHFD), EC 3.5.1.10
   10-Formyltetrahydrofolate + H2O => Formate + H+ + 5,6,7,8-Tetrahydrofolate  (cytosol)
   Genes: ECO111_1560

5. formate-tetrahydrofolate ligase (FTHFLi), EC 6.3.4.3
   ATP + Formate + 5,6,7,8-Tetrahydrofolate => 10-Formyltetrahydrofolate + ADP + Phosphate  (cytosol)

6. Glycine Cleavage System (GLYCL), EC 1.4.4.2, 1.8.1.4, 2.1.2.10
   Glycine + NAD+ + 5,6,7,8-Tetrahydrofolate => CO2 + 5,10-Methylenetetrahydrofolate + NADH + Ammonium  (cytosol)
   Genes: ECO111_3642 and ECO111_3641 and ECO111_3643 and ECO111_0117

7. methylenetetrahydrofolate dehydrogenase (NADP) (MTHFD), EC 1.5.1.5
   5,10-Methylenetetrahydrofolate + NADP+ <=> 5,10-Methenyltetrahydrofolate + NADPH  (cytosol)
   Genes: ECO111_0561

8. Tetrahydrofolate aminomethyltransferase (THFAT), EC 2.1.2.10
   H2O + 5,10-Methenyltetrahydrofolate => 5-Formyltetrahydrofolate + H+  (cytosol)
   Genes: ECO111_3277

9. 5,10-methylenetetrahydrofolate reductase (NADH) (MTHFR2), EC 1.5.1.20
   2 H+ + 5,10-Methylenetetrahydrofolate + NADH => 5-Methyltetrahydrofolate + NAD+  (cytosol)
   Genes: ECO111_4767